Organism: Mus musculus
Category: Metabolic
Propagated by homology from PW044185

## Reactions among these elements
1. Dihydroxyacetone phosphate + NADH => Glycerol 3-phosphate + NAD; catalyst: Glycerol-3-phosphate dehydrogenase [NAD(+)], cytoplasmic (Gpd1)
2. Isotetracosanoyl-CoA + Glycerol 3-phosphate => Coenzyme A + LysoPA(i-24:0/0:0); catalyst: Glycerol-3-phosphate acyltransferase (Gpam)
3. LysoPA(i-24:0/0:0) + Isodocosanoyl-CoA => Coenzyme A + PA(i-24:0/i-22:0); catalyst: 1-Acyl-sn-glycerol-3-phosphate acyltransferase
4. PA(i-24:0/i-22:0) + Water => DG(i-24:0/i-22:0/0:0) + Phosphate; catalyst: Phosphatidate phosphatase
5. DG(i-24:0/i-22:0/0:0) + Isododecanoyl-CoA => TG(i-24:0/i-22:0/i-12:0) + Coenzyme A; catalyst: Diacylglycerol O-acyltransferase

## Proteins
Glycerol-3-phosphate dehydrogenase [NAD(+)], cytoplasmic (Gpd1, P13707)

## Metabolites
Coenzyme A; DG(i-24:0/i-22:0/0:0); Dihydroxyacetone phosphate; Glycerol 3-phosphate; Hydrogen Ion; Isodocosanoyl-CoA; Isododecanoyl-CoA; Isotetracosanoyl-CoA; LysoPA(i-24:0/0:0); NAD; NADH; PA(i-24:0/i-22:0); Phosphate; TG(i-24:0/i-22:0/i-12:0); Water

## Description
A triglyceride (TG, triacylglycerol, TAG, or triacylglyceride) is an ester derived from glycerol and three fatty acids. Triglycerides are the main constituents of body fat in humans and other animals, as well as vegetable fat. They are also present in the blood to enable the bidirectional transference of adipose fat and blood glucose from the liver, and are a major component of human skin oils. (Wikipedia) De novo biosynthesis of triglycerides is also known as the phosphatidic acid pathway, and it is mainly associated with the liver and adipose tissue. All membrane-localized enzymes are coloured dark green in the image. First, dihydroxyacetone phosphate (or glycerone phosphate) from glycolysis is used by the cytosolic enzyme glycerol-3-phosphate dehydrogenase [NAD(+)] to synthesize sn-glycerol 3-phosphate. Second, the mitochondrial outer membrane enzyme glycerol-3-phosphate acyltransferase esterifies an acyl-group to the sn-1 position of sn-glycerol 3-phosphate to form 1-acyl-sn-glycerol 3-phosphate (lysophosphatidic acid or LPA). The next three steps are localized to the endoplasmic reticulum membrane. The enzyme 1-acyl-sn-glycerol-3-phosphate acyltransferase converts LPA into phosphatidic acid (1,2-diacyl-sn-glycerol 3-phosphate) by esterifying an acyl-group to the sn-2 position of the glycerol backbone. Next, magnesium-dependent phosphatidate phosphatase catalyzes the conversion of phosphatidic acid into diacylglycerol. Last, the enzyme diacylglycerol O-acyltransferase synthesizes triacylglycerol from diacylglycerol and a fatty acyl-CoA.

Pathway: De Novo Triacylglycerol Biosynthesis TG(i-24:0/i-22:0/i-12:0) (PW151774)